One subsystem of SRR9220455.asm1 (Gibbons-Lab/2021_microbiome_course_data), a genome-scale metabolic model of an organism or community that the file does not name: 7 reactions and 12 genes.
The model file names no subsystems; reactions are grouped by the subsystem or pathway that their identifiers have in BiGG, VMH, KEGG or MetaCyc, so a group may be only a fragment of its pathway.

1. 1,3-propanediol dehydrogenase, EC 1.1.1.202
   3-Hydroxypropanal + H+ + Nicotinamide adenine dinucleotide - reduced <-> 1,3-Propanediol + Nicotinamide adenine dinucleotide  (cytosol)
   Genes: k141_95_95

2. Glycerol-3-phosphate dehydrogenase (FAD), EC 1.1.5.3, 1.1.99.5
   Flavin adenine dinucleotide oxidized + Glycerol 3-phosphate <-> Dihydroxyacetone phosphate + Flavin adenine dinucleotide reduced  (cytosol)
   Genes: k141_34_113

3. Isobutyryl-CoA mutase, EC 5.4.99.13
   Butanoyl-CoA <-> Isobutyryl-CoA  (cytosol)
   Genes: k141_65_237

4. Inositol 2-dehydrogenase, EC 1.1.1.18
   Myo-Inositol + Nicotinamide adenine dinucleotide -> 2-Inosose + H+ + Nicotinamide adenine dinucleotide - reduced  (cytosol)
   Genes: k141_28_346

5. 3-oxoacid CoA-transferase (Succinyl-CoA: acetoacetate), EC 2.8.3.5
   Acetoacetate + Succinyl-CoA <-> Acetoacetyl-CoA + Succinate  (cytosol)
   Genes: k141_17_30 or k141_65_234 or (k141_17_30 and k141_17_31)

6. Fumarate reductase / succinate dehydrogenase (irreversible) (periplasmic, membrane potential dissipating)
   2 H+ [periplasm] + Menaquinone 8 [cytosol] + Succinate [cytosol] -> Fumarate [cytosol] + 2 H+ [cytosol] + Menaquinol 8 [cytosol]
   Genes: k141_27_121

7. Pyruvate,phosphate dikinase., EC 2.7.9.1
   ATP + Phosphate + Pyruvate -> AMP + H+ + Phosphoenolpyruvate + Diphosphate  (cytosol)
   Genes: k141_102_119 or k141_102_142 or k141_28_267 or k141_65_342

Subsystem: Central Metabolism